Path2Models BMID000000142090: Nicotinate and nicotinamide metabolism
Organism: Ralstonia solanacearum (strain Po82)
15 reactions and 16 genes.
The model assigns no subsystems; reactions are grouped by the KEGG pathway of their KEGG reaction, so a group may be only a fragment of its pathway. Arrows are two-way because the pipeline did not curate directions.

- H(+) + H(+) + Iminoaspartate + NADPH <=> L-aspartate(1-) + NADP(+) in the intracellular. L-aspartate:NADP+ oxidoreductase (deaminating) (EC 1.4.1.21), encoded by RSPO_m01055 or RSPO_c01000 or RSPO_m00732.
- H(+) + H(+) + NADH(2-) + Iminoaspartate <=> L-aspartate(1-) + NAD(+) in the intracellular. L-aspartate:NAD+ oxidoreductase (deaminating) (EC 1.4.1.21), encoded by RSPO_m01055 or RSPO_c01000 or RSPO_m00732.
- H(+) + hydrogen peroxide + Iminoaspartate <=> dioxygen + L-aspartate(1-) in the intracellular. L-aspartate:oxygen oxidoreductase (EC 1.4.3.16), encoded by RSPO_c01000 or RSPO_m00732 or RSPO_m01055.
- H2O + ATP + deamido-NAD(2-) + L-glutamine zwitterion <=> H(+) + diphosphate(3-) + AMP + NAD(+) + L-glutamate in the intracellular. Deamido-NAD+:L-glutamine amido-ligase (AMP-forming) (EC 6.3.1.5, 6.3.5.1), encoded by RSPO_c01109.
- H(+) + ATP + beta-nicotinamide D-ribonucleotide <=> diphosphate(3-) + NAD(+) in the intracellular. ATP:nicotinamide-nucleotide adenylyltransferase (EC 2.7.7.1, 2.7.7.18), encoded by RSPO_c01241 or RSPO_m01153.
- H(+) + NADP(+) + ADP <=> ATP + NAD(+) in the intracellular. ATP:NAD+ 2'-phosphotransferase (EC 2.7.1.23), encoded by RSPO_c00851 or RSPO_c00768 or RSPO_c00769 or RSPO_c00771.
- NADPH + NAD(+) <=> NADH(2-) + NADP(+) in the intracellular. NADPH:NAD+ oxidoreductase (EC 1.6.1.1, 1.6.1.2), encoded by RSPO_c00768 or RSPO_c00769 or RSPO_c00771 or RSPO_c00851.
- H(+) + diphosphate(3-) + AMP + NAD(+) <=> NH4(+) + ATP + deamido-NAD(2-) in the intracellular. deamido-NAD+:ammonia ligase (AMP-forming) (EC 6.3.1.5, 6.3.5.1), encoded by RSPO_c01109.
- H(+) + nicotinate beta-D-ribonucleotide + ATP <=> diphosphate(3-) + deamido-NAD(2-) in the intracellular. ATP:nicotinamide-nucleotide adenylyltransferase (EC 2.7.7.1, 2.7.7.18), encoded by RSPO_c01241 or RSPO_m01153.
- 2 H(+) + 5-phosphoribosyl diphosphate + quinolinate(2-) <=> diphosphate(3-) + CO(2) + nicotinate beta-D-ribonucleotide in the intracellular. Nicotinate-nucleotide:pyrophosphate phosphoribosyltransferase (carboxylating) (EC 2.4.2.19), encoded by RSPO_c00999.
- nicotinate beta-D-ribonucleotide + H2O <=> beta-D-ribosylnicotinate + phosphate in the intracellular. Nicotinate D-ribonucleotide phosphohydrolase (EC 3.1.3.5), encoded by RSPO_c02165.
- H(+) + nicotinate + 5-phosphoribosyl diphosphate <=> diphosphate(3-) + nicotinate beta-D-ribonucleotide in the intracellular. Nicotinate D-ribonucleotide:diphosphate phosphoribosyltransferase (EC 2.4.2.11), encoded by RSPO_c02338 or RSPO_m01154.
- H2O + nicotinamide <=> NH4(+) + nicotinate in the intracellular. Nicotinamide amidohydrolase (EC 3.5.1.19), encoded by RSPO_c01796.
- Iminoaspartate + glycerone phosphate <=> 2 H2O + quinolinate(2-) + phosphate in the intracellular. glycerone phosphate:iminosuccinate alkyltransferase (cyclizing) (EC 2.5.1.72), encoded by RSPO_c00998.
- H2O + beta-nicotinamide D-ribonucleotide <=> beta-nicotinamide D-riboside + phosphate in the intracellular. Nicotinamide ribonucleotide phosphohydrolase (EC 3.1.3.5), encoded by RSPO_c02165.

Genes: RSPO_m01055, RSPO_c01000, RSPO_m00732, RSPO_c00998, RSPO_c00999, RSPO_c02165, RSPO_c01241, RSPO_m01153, RSPO_c01109, RSPO_c02338, RSPO_m01154, RSPO_c01796, RSPO_c00851, RSPO_c00768, RSPO_c00769, RSPO_c00771